Exopolysaccharide biosynthesis - Pseudomonas aeruginosa PAO1-VE13
KEGG pathway paev00543
Organism: Pseudomonas aeruginosa PAO1-VE13 (Prokaryotes > Bacteria > other Gammaproteobacteria > Pseudomonas)
Genes are placed on KEGG's reference pathway by orthology. The organism may not use every step.
Class: Metabolism > Glycan biosynthesis and metabolism

Genes
N297_3664: glycosyltransferase like 2 family protein [K19290; EC 2.4.1.33]
alg44 (N297_3665): alginate biosynthesis protein Alg44 [K19291; EC 2.4.1.33]
N297_3671: MBOAT, membrane-bound O-acyltransferase family protein [K19294]
N297_3672: putative alginate biosynthesis protein AlgJ [K19295]
N297_3673: alginate O-acetyl transferase AlgF family protein [K19296]
N297_3669: putative alginate biosynthesis protein AlgX [K19293]
N297_2303: undecaprenyl-phosphate glucose phosphotransferase [K20997]
N297_2305: glycosyl transferase 2 family protein [K25205]
N297_2308: glycosyl transferases group 1 family protein [K20999]
N297_2310: glycosyl transferases group 1 family protein [K21001]
N297_2311: glycosyl transferases group 1 family protein [K21002]
N297_2170: bacterial transferase hexapeptide family protein [K00640; EC 2.3.1.30]
cysE (N297_3941): serine O-acetyltransferase [K00640; EC 2.3.1.30]
